Pathway: Metabolic pathways - Taurinivorans muris (part 3 of 5)
KEGG pathway tmur01100
Organism: Taurinivorans muris (Prokaryotes > Bacteria > Thermodesulfobacteriota > Taurinivorans)
Genes are placed on KEGG's reference pathway by orthology. The organism may not use every step.

[Cobalamin biosynthesis, cobyrinate a,c-diamide => cobalamin (module M00122, partly present)]
4) Adenosyl cobinamide <=> Adenosyl cobinamide phosphate. Adenosyl cobinamide + ATP <=> Adenosyl cobinamide phosphate + ADP (R05221, EC 2.7.1.156). Catalysed by adenosylcobinamide kinase / adenosylcobinamide-phosphate guanylyltransferase: JBF11_09165. Alternatively: Adenosyl cobinamide + GTP <=> Adenosyl cobinamide phosphate + GDP (R06558, EC 2.7.1.156). Catalysed by adenosylcobinamide kinase / adenosylcobinamide-phosphate guanylyltransferase: JBF11_09165.
Alternative to steps 3-4: Adenosyl cobyrinate hexaamide <=> Adenosyl cobinamide phosphate. Adenosyl cobyrinate hexaamide + D-1-Aminopropan-2-ol O-phosphate + ATP <=> Adenosyl cobinamide phosphate + ADP + Orthophosphate (R06529, EC 6.3.1.10). Catalysed by adenosylcobinamide-phosphate synthase: cobD.
5) Adenosyl cobinamide phosphate <=> Adenosine-GDP-cobinamide. Adenosyl cobinamide phosphate + GTP <=> Adenosine-GDP-cobinamide + Diphosphate (R05222, EC 2.7.7.62). Catalysed by adenosylcobinamide kinase / adenosylcobinamide-phosphate guanylyltransferase: JBF11_09165.
6) New starting compound: Dimethylbenzimidazole <=> N1-(5-Phospho-alpha-D-ribosyl)-5,6-dimethylbenzimidazole. Nicotinate D-ribonucleotide + Dimethylbenzimidazole <=> Nicotinate + N1-(5-Phospho-alpha-D-ribosyl)-5,6-dimethylbenzimidazole + H+ (R04148, EC 2.4.2.21). Catalysed by nicotinate-nucleotide--dimethylbenzimidazole phosphoribosyltransferase: cobT (JBF11_06690).
7) N1-(5-Phospho-alpha-D-ribosyl)-5,6-dimethylbenzimidazole <=> alpha-Ribazole. Reaction R04594. No gene is listed for this step.
8) Adenosine-GDP-cobinamide + alpha-Ribazole <=> Cobamide coenzyme. Cobamide coenzyme + GMP <=> Adenosine-GDP-cobinamide + alpha-Ribazole (R05223, EC 2.7.8.26). Catalysed by adenosylcobinamide-GDP ribazoletransferase: JBF11_04470.

[Cobalamin biosynthesis, anaerobic, uroporphyrinogen III => sirohydrochlorin => cobyrinate a,c-diamide (module M00924, partly present)]
1) Uroporphyrinogen III <=> Precorrin 2. 2 S-Adenosyl-L-methionine + Uroporphyrinogen III <=> 2 S-Adenosyl-L-homocysteine + Precorrin 2 (R03194, EC 2.1.1.107). Catalysed by uroporphyrinogen III methyltransferase / synthase: cobA (JBF11_00385).
2) Precorrin 2 <=> Sirohydrochlorin. Precorrin 2 + NAD+ <=> Sirohydrochlorin + NADH + H+ (R03947, EC 1.3.1.76). Catalysed by precorrin-2 dehydrogenase: JBF11_03275.
3) Sirohydrochlorin <=> Cobalt-sirohydrochlorin. Sirohydrochlorin + Cobalt ion <=> Cobalt-sirohydrochlorin + 2 H+ (R05807, EC 4.99.1.3). Catalysed by sirohydrochlorin cobaltochelatase: JBF11_02860, JBF11_08925.
4) Cobalt-sirohydrochlorin <=> Cobalt-factor III. Cobalt-sirohydrochlorin + S-Adenosyl-L-methionine <=> Cobalt-factor III + S-Adenosyl-L-homocysteine (R05808, EC 2.1.1.151). Catalysed by precorrin-2/cobalt-factor-2 C20-methyltransferase: cobI (JBF11_03915).
5) Cobalt-factor III <=> Cobalt-precorrin 4. Reaction R11580. No gene is listed for this step.
6) Cobalt-precorrin 4 <=> Cobalt-precorrin 5A. Reaction R05810. No gene is listed for this step.
7) Cobalt-precorrin 5A <=> Cobalt-precorrin 5B. Reaction R07772. No gene is listed for this step.
8) Cobalt-precorrin 5B <=> Cobalt-precorrin 6. Cobalt-precorrin 5B + S-Adenosyl-L-methionine <=> Cobalt-precorrin 6 + S-Adenosyl-L-homocysteine (R07773, EC 2.1.1.195). Catalysed by cobalt-precorrin-5B (C1)-methyltransferase: JBF11_03925.
9) Cobalt-precorrin 6 <=> Cobalt-dihydro-precorrin 6. Reaction R05812. No gene is listed for this step.
10) Cobalt-dihydro-precorrin 6 <=> Cobalt-precorrin 7. Cobalt-dihydro-precorrin 6 + S-Adenosyl-L-methionine <=> Cobalt-precorrin 7 + S-Adenosyl-L-homocysteine + CO2 (R07774, EC 2.1.1.196). Catalysed by precorrin-6B C5,15-methyltransferase / cobalt-precorrin-6B C5,C15-methyltransferase: cbiE (JBF11_03930).
11) Cobalt-precorrin 7 <=> Cobalt-precorrin 8. Cobalt-precorrin 7 + S-Adenosyl-L-methionine <=> Cobalt-precorrin 8 + S-Adenosyl-L-homocysteine (R07775, EC 2.1.1.289). Catalysed by precorrin-6B C5,15-methyltransferase / cobalt-precorrin-6B C5,C15-methyltransferase: cbiE.
12) Cobalt-precorrin 8 <=> Cobyrinate (R05814, EC 5.4.99.60). Catalysed by precorrin-8X/cobalt-precorrin-8 methylmutase: JBF11_03920.
13) Cobyrinate <=> Cob(II)yrinate a,c diamide. Cobyrinate + 2 L-Glutamine + 2 ATP + 2 H2O <=> Cob(II)yrinate a,c diamide + 2 L-Glutamate + 2 ADP + 2 Orthophosphate (R05815, EC 6.3.5.11). Catalysed by cobyrinic acid a,c-diamide synthase: JBF11_03940, JBF11_04440.

[Riboflavin biosynthesis, plants and bacteria, GTP => riboflavin/FMN/FAD (module M00125, partly present)]
1) GTP <=> 2,5-Diamino-6-(5-phospho-D-ribosylamino)pyrimidin-4(3H)-one. GTP + 4 H2O <=> Formate + 2,5-Diamino-6-(5-phospho-D-ribosylamino)pyrimidin-4(3H)-one + 2 Orthophosphate (R00425, EC 3.5.4.25). Catalysed by 3,4-dihydroxy 2-butanone 4-phosphate synthase / GTP cyclohydrolase II: JBF11_02480.
2) 2,5-Diamino-6-(5-phospho-D-ribosylamino)pyrimidin-4(3H)-one <=> 5-Amino-6-(5'-phosphoribosylamino)uracil. 2,5-Diamino-6-(5-phospho-D-ribosylamino)pyrimidin-4(3H)-one + H2O <=> 5-Amino-6-(5'-phosphoribosylamino)uracil + Ammonia (R03459, EC 3.5.4.26). Catalysed by diaminohydroxyphosphoribosylaminopyrimidine deaminase / 5-amino-6-(5-phosphoribosylamino)uracil reductase: ribD (JBF11_02470).
3) 5-Amino-6-(5'-phosphoribosylamino)uracil <=> 5-Amino-6-(5'-phospho-D-ribitylamino)uracil. 5-Amino-6-(5'-phospho-D-ribitylamino)uracil + NADP+ <=> 5-Amino-6-(5'-phosphoribosylamino)uracil + NADPH + H+ (R03458, EC 1.1.1.193). Catalysed by diaminohydroxyphosphoribosylaminopyrimidine deaminase / 5-amino-6-(5-phosphoribosylamino)uracil reductase: ribD.
4) 5-Amino-6-(5'-phospho-D-ribitylamino)uracil <=> 5-Amino-6-(1-D-ribitylamino)uracil. Reaction R07280. No gene is listed for this step.
5) New starting compound: D-Ribulose 5-phosphate <=> L-3,4-Dihydroxybutan-2-one 4-phosphate. D-Ribulose 5-phosphate <=> L-3,4-Dihydroxybutan-2-one 4-phosphate + Formate (R07281, EC 4.1.99.12). Catalysed by 3,4-dihydroxy 2-butanone 4-phosphate synthase / GTP cyclohydrolase II: JBF11_02480.
6) 5-Amino-6-(1-D-ribitylamino)uracil + L-3,4-Dihydroxybutan-2-one 4-phosphate <=> 6,7-Dimethyl-8-(D-ribityl)lumazine. 5-Amino-6-(1-D-ribitylamino)uracil + L-3,4-Dihydroxybutan-2-one 4-phosphate <=> 6,7-Dimethyl-8-(D-ribityl)lumazine + 2 H2O + Orthophosphate (R04457, EC 2.5.1.78). Catalysed by 6,7-dimethyl-8-ribityllumazine synthase: ribE (JBF11_02485).
7) 6,7-Dimethyl-8-(D-ribityl)lumazine <=> Riboflavin. 2 6,7-Dimethyl-8-(D-ribityl)lumazine <=> Riboflavin + 5-Amino-6-(1-D-ribitylamino)uracil (R00066, EC 2.5.1.9). Catalysed by riboflavin synthase: JBF11_02475.
8) Riboflavin <=> FMN. ATP + Riboflavin <=> ADP + FMN (R00549, EC 2.7.1.26). Catalysed by riboflavin kinase / FMN adenylyltransferase: JBF11_09570.
9) FMN <=> FAD. ATP + FMN <=> Diphosphate + FAD (R00161, EC 2.7.7.2). Catalysed by riboflavin kinase / FMN adenylyltransferase: JBF11_09570.

[Histidine biosynthesis, PRPP => histidine (module M00026, partly present)]
1) 5-Phospho-alpha-D-ribose 1-diphosphate <=> 1-(5-Phospho-D-ribosyl)-ATP. 1-(5-Phospho-D-ribosyl)-ATP + Diphosphate <=> ATP + 5-Phospho-alpha-D-ribose 1-diphosphate (R01071, EC 2.4.2.17). Catalysed by ATP phosphoribosyltransferase: JBF11_04500.
2) 1-(5-Phospho-D-ribosyl)-ATP <=> Phosphoribosyl-AMP. Reaction R04035. No gene is listed for this step.
3) Phosphoribosyl-AMP <=> 5-(5-Phospho-D-ribosylaminoformimino)-1-(5-phosphoribosyl)-imidazole-4-carboxamide. Phosphoribosyl-AMP + H2O <=> 5-(5-Phospho-D-ribosylaminoformimino)-1-(5-phosphoribosyl)-imidazole-4-carboxamide (R04037, EC 3.5.4.19). Catalysed by phosphoribosyl-AMP cyclohydrolase: hisI (JBF11_04495).
4) 5-(5-Phospho-D-ribosylaminoformimino)-1-(5-phosphoribosyl)-imidazole-4-carboxamide <=> N-(5'-Phospho-D-1'-ribulosylformimino)-5-amino-1-(5''-phospho-D-ribosyl)-4-imidazolecarboxamide (R04640, EC 5.3.1.16). Catalysed by phosphoribosylformimino-5-aminoimidazole carboxamide ribotide isomerase: hisA (JBF11_09730).
5) N-(5'-Phospho-D-1'-ribulosylformimino)-5-amino-1-(5''-phospho-D-ribosyl)-4-imidazolecarboxamide <=> D-erythro-1-(Imidazol-4-yl)glycerol 3-phosphate. N-(5'-Phospho-D-1'-ribulosylformimino)-5-amino-1-(5''-phospho-D-ribosyl)-4-imidazolecarboxamide + L-Glutamine <=> D-erythro-1-(Imidazol-4-yl)glycerol 3-phosphate + 1-(5'-Phosphoribosyl)-5-amino-4-imidazolecarboxamide + L-Glutamate (R04558, EC 4.3.2.10). Catalysed by imidazole glycerol-phosphate synthase subunit HisF: hisF (JBF11_02105); imidazole glycerol-phosphate synthase subunit HisH: hisH (JBF11_02110).
6) D-erythro-1-(Imidazol-4-yl)glycerol 3-phosphate <=> 3-(Imidazol-4-yl)-2-oxopropyl phosphate. D-erythro-1-(Imidazol-4-yl)glycerol 3-phosphate <=> 3-(Imidazol-4-yl)-2-oxopropyl phosphate + H2O (R03457, EC 4.2.1.19). Catalysed by imidazoleglycerol-phosphate dehydratase: hisB (JBF11_09740).
7) 3-(Imidazol-4-yl)-2-oxopropyl phosphate <=> L-Histidinol phosphate. Reaction R03243. No gene is listed for this step.
8) L-Histidinol phosphate <=> L-Histidinol. L-Histidinol phosphate + H2O <=> L-Histidinol + Orthophosphate (R03013, EC 3.1.3.15). Catalysed by histidinol-phosphatase (PHP family): JBF11_04565, JBF11_04975.
9) L-Histidinol <=> L-Histidinal. L-Histidinol + NAD+ <=> L-Histidinal + NADH + H+ (R03012, EC 1.1.1.23). Catalysed by histidinol dehydrogenase: hisD (JBF11_01095).
10) L-Histidinal <=> L-Histidine. L-Histidinal + H2O + NAD+ <=> L-Histidine + NADH + H+ (R01163, EC 1.1.1.23). Catalysed by histidinol dehydrogenase: hisD.

[Deoxyribonucleotide biosynthesis, ADP/GDP/CDP/UDP => dATP/dGTP/dCTP/dUTP (module M00053, partly present)]
1) ADP <=> dADP. dADP + Thioredoxin disulfide + H2O <=> Thioredoxin + ADP (R02017, EC 1.17.4.1). Catalysed by ribonucleoside-diphosphate reductase alpha chain: JBF11_04605.
2) dADP <=> dATP. ATP + dADP <=> ADP + dATP (R01137, EC 2.7.4.6). Catalysed by nucleoside-diphosphate kinase: ndk.
3) New starting compound: GDP <=> dGDP. dGDP + Thioredoxin disulfide + H2O <=> GDP + Thioredoxin (R02019, EC 1.17.4.1). Catalysed by ribonucleoside-diphosphate reductase alpha chain: JBF11_04605.
4) dGDP <=> dGTP. ATP + dGDP <=> ADP + dGTP (R01857, EC 2.7.4.6). Catalysed by nucleoside-diphosphate kinase: ndk.
5) New starting compound: CDP <=> dCDP. dCDP + Thioredoxin disulfide + H2O <=> Thioredoxin + CDP (R02024, EC 1.17.4.1). Catalysed by ribonucleoside-diphosphate reductase alpha chain: JBF11_04605.
6) dCDP <=> dCTP. ATP + dCDP <=> ADP + dCTP (R02326, EC 2.7.4.6). Catalysed by nucleoside-diphosphate kinase: ndk.
7) New starting compound: UDP <=> dUDP. dUDP + Thioredoxin disulfide + H2O <=> Thioredoxin + UDP (R02018, EC 1.17.4.1). Catalysed by ribonucleoside-diphosphate reductase alpha chain: JBF11_04605.
8) dUDP <=> dUTP. ATP + dUDP <=> ADP + dUTP (R02331, EC 2.7.4.6). Catalysed by nucleoside-diphosphate kinase: ndk.

[Thiamine biosynthesis, prokaryotes, AIR (+ DXP/tyrosine) => TMP/TPP (module M00127, partly present)]
1) Sulfur-carrier protein <=> Adenylyl-[sulfur-carrier protein]. Sulfur-carrier protein + ATP <=> Adenylyl-[sulfur-carrier protein] + Diphosphate (R07459, EC 2.7.7.73). Catalysed by sulfur carrier protein ThiS adenylyltransferase: thiF (JBF11_00550).
2) Adenylyl-[sulfur-carrier protein] <=> Thiocarboxy-[sulfur-carrier protein]. Reaction R07461. No gene is listed for this step.
3) New starting compound: L-Tyrosine <=> Iminoglycine. L-Tyrosine + S-Adenosyl-L-methionine + Reduced acceptor <=> Iminoglycine + 4-Cresol + 5'-Deoxyadenosine + L-Methionine + Acceptor (R10246, EC 4.1.99.19). Catalysed by 2-iminoacetate synthase: thiH (JBF11_00560).
4) 1-Deoxy-D-xylulose 5-phosphate + Iminoglycine + Thiocarboxy-[sulfur-carrier protein] <=> 2-[(2R,5Z)-2-Carboxy-4-methylthiazol-5(2H)-ylidene]ethyl phosphate. 1-Deoxy-D-xylulose 5-phosphate + Iminoglycine + Thiocarboxy-[sulfur-carrier protein] <=> 2-[(2R,5Z)-2-Carboxy-4-methylthiazol-5(2H)-ylidene]ethyl phosphate + Sulfur-carrier protein + 2 H2O (R10247, EC 2.8.1.10). Catalysed by thiazole synthase: JBF11_00555.
5) 2-[(2R,5Z)-2-Carboxy-4-methylthiazol-5(2H)-ylidene]ethyl phosphate <=> 2-(2-Carboxy-4-methylthiazol-5-yl)ethyl phosphate. Reaction R09977. No gene is listed for this step.
6) New starting compound: Aminoimidazole ribotide <=> 4-Amino-2-methyl-5-(phosphooxymethyl)pyrimidine. Aminoimidazole ribotide + S-Adenosyl-L-methionine <=> 4-Amino-2-methyl-5-(phosphooxymethyl)pyrimidine + 5'-Deoxyadenosine + L-Methionine + Formate + CO (R03472, EC 4.1.99.17). Catalysed by phosphomethylpyrimidine synthase: thiC (JBF11_05000).
7) 4-Amino-2-methyl-5-(phosphooxymethyl)pyrimidine <=> 4-Amino-5-hydroxymethyl-2-methylpyrimidine diphosphate. Reaction R04509 (thiD), as in step 3 of module M00899.
8) 4-Amino-5-hydroxymethyl-2-methylpyrimidine diphosphate + 2-(2-Carboxy-4-methylthiazol-5-yl)ethyl phosphate <=> Thiamin monophosphate. 4-Amino-5-hydroxymethyl-2-methylpyrimidine diphosphate + 2-(2-Carboxy-4-methylthiazol-5-yl)ethyl phosphate <=> Thiamin monophosphate + Diphosphate + CO2 (R10712, EC 2.5.1.3). Catalysed by thiamine-phosphate pyrophosphorylase: JBF11_00565, thiE.
9) Thiamin monophosphate <=> Thiamin diphosphate. ATP + Thiamin monophosphate <=> ADP + Thiamin diphosphate (R00617, EC 2.7.4.16). Catalysed by thiamine-monophosphate kinase: JBF11_07660.

[Pentose phosphate pathway (Pentose phosphate cycle) (module M00004, partly present)]
1) beta-D-Glucose 6-phosphate <=> D-Glucono-1,5-lactone 6-phosphate. Reaction R02736 or R10907. No gene is listed for this step.
2) D-Glucono-1,5-lactone 6-phosphate <=> 6-Phospho-D-gluconate. D-Glucono-1,5-lactone 6-phosphate + H2O <=> 6-Phospho-D-gluconate (R02035, EC 3.1.1.31). Catalysed by 6-phosphogluconolactonase: pgl (JBF11_02735).
3) 6-Phospho-D-gluconate <=> D-Ribulose 5-phosphate. Reaction R01528 or R10221. No gene is listed for this step.
4) D-Ribulose 5-phosphate <=> D-Xylulose 5-phosphate. Reaction R01529 (rpe), as in step 13 of module M00165.
5) From the product of step 3: D-Ribulose 5-phosphate <=> D-Ribose 5-phosphate. Reaction R01056 (rpiB), as in step 12 of module M00165.
6) D-Ribose 5-phosphate + D-Xylulose 5-phosphate <=> Sedoheptulose 7-phosphate + D-Glyceraldehyde 3-phosphate. Reaction R01641 (tkt), as in step 11 of module M00165.
7) Sedoheptulose 7-phosphate + D-Glyceraldehyde 3-phosphate <=> D-Erythrose 4-phosphate + D-Fructose 6-phosphate. Reaction R08575. No gene is listed for this step.
8) D-Erythrose 4-phosphate + D-Xylulose 5-phosphate <=> D-Fructose 6-phosphate + D-Glyceraldehyde 3-phosphate. Reaction R01067 (tkt), as in step 7 of module M00165.
9) D-Fructose 6-phosphate <=> alpha-D-Glucose 6-phosphate. Reaction R13199 (JBF11_00365), as in step 2 of module M00001.
10) alpha-D-Glucose 6-phosphate <=> beta-D-Glucose 6-phosphate (R02739, EC 5.3.1.9). Catalysed by glucose-6-phosphate isomerase: JBF11_00365.

[Siroheme biosynthesis, glutamyl-tRNA => siroheme (module M00846, partly present)]
1) L-Glutamyl-tRNA(Glu) <=> (S)-4-Amino-5-oxopentanoate. L-Glutamyl-tRNA(Glu) + NADPH + H+ <=> (S)-4-Amino-5-oxopentanoate + tRNA(Glu) + NADP+ (R04109, EC 1.2.1.70). Catalysed by glutamyl-tRNA reductase: JBF11_03265.
2) (S)-4-Amino-5-oxopentanoate <=> 5-Aminolevulinate. 5-Aminolevulinate <=> (S)-4-Amino-5-oxopentanoate (R02272, EC 5.4.3.8). Catalysed by glutamate-1-semialdehyde 2,1-aminomutase: hemL (JBF11_09460).
3) 5-Aminolevulinate <=> Porphobilinogen. 2 5-Aminolevulinate <=> Porphobilinogen + 2 H2O (R00036, EC 4.2.1.24). Catalysed by porphobilinogen synthase: hemB (JBF11_00990).
4) Porphobilinogen <=> Hydroxymethylbilane. 4 Porphobilinogen + H2O <=> Hydroxymethylbilane + 4 Ammonia (R00084, EC 2.5.1.61). Catalysed by hydroxymethylbilane synthase: hemC (JBF11_02195).
5) Hydroxymethylbilane <=> Uroporphyrinogen III. Hydroxymethylbilane <=> Uroporphyrinogen III + H2O (R03165, EC 4.2.1.75). Catalysed by uroporphyrinogen III methyltransferase / synthase: cobA.
6) Uroporphyrinogen III <=> Precorrin 2. Reaction R03194 (cobA), as in step 1 of module M00924.
7) Precorrin 2 <=> Sirohydrochlorin. Reaction R03947 (JBF11_03275), as in step 2 of module M00924.
8) Sirohydrochlorin <=> Siroheme. Reaction R02864. No gene is listed for this step.

[De novo pyrimidine biosynthesis, glutamine (+ PRPP) => UMP (module M00051, partly present)]
1) L-Glutamine <=> Carbamoyl phosphate. 2 ATP + L-Glutamine + HCO3- + H2O <=> 2 ADP + Orthophosphate + L-Glutamate + Carbamoyl phosphate (R00575, EC 6.3.5.5). Catalysed by carbamoyl-phosphate synthase large subunit: carB (JBF11_06130); carbamoyl-phosphate synthase small subunit: carA (JBF11_06135).
2) Carbamoyl phosphate <=> N-Carbamoyl-L-aspartate. Carbamoyl phosphate + L-Aspartate <=> Orthophosphate + N-Carbamoyl-L-aspartate (R01397, EC 2.1.3.2). Catalysed by aspartate carbamoyltransferase catalytic subunit: JBF11_07395.
3) N-Carbamoyl-L-aspartate <=> (S)-Dihydroorotate. (S)-Dihydroorotate + H2O <=> N-Carbamoyl-L-aspartate (R01993, EC 3.5.2.3). Catalysed by dihydroorotase: JBF11_07390.
4) (S)-Dihydroorotate <=> Orotate. (S)-Dihydroorotate + NAD+ <=> Orotate + H+ + NADH (R01869, EC 1.3.1.14). Catalysed by dihydroorotate dehydrogenase electron transfer subunit: JBF11_06315; dihydroorotate dehydrogenase (NAD+) catalytic subunit: JBF11_06320.
5) Orotate + 5-Phospho-alpha-D-ribose 1-diphosphate <=> Orotidine 5'-phosphate. Orotidine 5'-phosphate + Diphosphate <=> Orotate + 5-Phospho-alpha-D-ribose 1-diphosphate (R01870, EC 2.4.2.10). Catalysed by orotate phosphoribosyltransferase: pyrE (JBF11_06470).
6) Orotidine 5'-phosphate <=> UMP. Orotidine 5'-phosphate <=> UMP + CO2 (R00965, EC 4.1.1.23). Catalysed by orotidine-5'-phosphate decarboxylase: pyrF (JBF11_04005).

[Pyrimidine deoxyribonucleotide biosynthesis, UDP => dTTP (module M00938, partly present)]
1) UDP <=> dUDP. Reaction R02018 (JBF11_04605), as in step 7 of module M00053.
2) dUDP <=> dUTP. Reaction R02331 (ndk), as in step 8 of module M00053.
3) dUTP <=> dUMP. dUTP + H2O <=> dUMP + Diphosphate (R02100, EC 3.6.1.23). Catalysed by dUTP diphosphatase: dut (JBF11_07810).
4) dUMP <=> dTMP. 5,10-Methylenetetrahydrofolate + dUMP + NADPH + H+ <=> Tetrahydrofolate + dTMP + NADP+ (R06613, EC 2.1.1.148). Catalysed by thymidylate synthase (FAD): JBF11_07845.
5) dTMP <=> dTDP. ATP + dTMP <=> ADP + dTDP (R02094, EC 2.7.4.9). Catalysed by dTMP kinase: JBF11_06545.
6) dTDP <=> dTTP. ATP + dTDP <=> ADP + dTTP (R02093, EC 2.7.4.6). Catalysed by nucleoside-diphosphate kinase: ndk.

[PreQ1 biosynthesis, GTP => 7-Aminomethyl-7-deazaguanine (module M00988, partly present)]
1) GTP <=> Formamidopyrimidine nucleoside triphosphate. GTP + H2O <=> Formamidopyrimidine nucleoside triphosphate (R00428, EC 3.5.4.16). Catalysed by GTP cyclohydrolase IB: JBF11_09560.
2) Formamidopyrimidine nucleoside triphosphate <=> 2,5-Diaminopyrimidine nucleoside triphosphate. Formamidopyrimidine nucleoside triphosphate + H2O <=> 2,5-Diaminopyrimidine nucleoside triphosphate + Formate (R05046, EC 3.5.4.16). Catalysed by GTP cyclohydrolase IB: JBF11_09560.
3) 2,5-Diaminopyrimidine nucleoside triphosphate <=> 2,5-Diamino-6-(5'-triphosphoryl-3',4'-trihydroxy-2'-oxopentyl)-amino-4-oxopyrimidine (R05048, EC 3.5.4.16). Catalysed by GTP cyclohydrolase IB: JBF11_09560.
4) 2,5-Diamino-6-(5'-triphosphoryl-3',4'-trihydroxy-2'-oxopentyl)-amino-4-oxopyrimidine <=> 7,8-Dihydroneopterin 3'-triphosphate. 7,8-Dihydroneopterin 3'-triphosphate + H2O <=> 2,5-Diamino-6-(5'-triphosphoryl-3',4'-trihydroxy-2'-oxopentyl)-amino-4-oxopyrimidine (R04639, EC 3.5.4.16). Catalysed by GTP cyclohydrolase IB: JBF11_09560.
5) 7,8-Dihydroneopterin 3'-triphosphate <=> 6-Carboxy-5,6,7,8-tetrahydropterin. 7,8-Dihydroneopterin 3'-triphosphate + H2O <=> 6-Carboxy-5,6,7,8-tetrahydropterin + Acetaldehyde + Triphosphate (R09959, EC 4.1.2.50). Catalysed by 6-pyruvoyltetrahydropterin/6-carboxytetrahydropterin synthase: queD (JBF11_02545).
6) 6-Carboxy-5,6,7,8-tetrahydropterin <=> 7-Carboxy-7-carbaguanine. Reaction R10002. No gene is listed for this step.
7) 7-Carboxy-7-carbaguanine <=> 7-Cyano-7-carbaguanine. Reaction R09978. No gene is listed for this step.
8) 7-Cyano-7-carbaguanine <=> 7-Aminomethyl-7-carbaguanine. 7-Aminomethyl-7-carbaguanine + 2 NADP+ <=> 7-Cyano-7-carbaguanine + 2 NADPH + 2 H+ (R07605, EC 1.7.1.13). Catalysed by 7-cyano-7-deazaguanine reductase: queF (JBF11_06900).

[Methionine biosynthesis, aspartate => homoserine => methionine (module M00017, partly present)]
1) L-Aspartate <=> 4-Phospho-L-aspartate. Reaction R00480 (JBF11_07860), as in step 1 of module M00527.
2) 4-Phospho-L-aspartate <=> L-Aspartate 4-semialdehyde. Reaction R02291 (JBF11_06340), as in step 2 of module M00527.
3) L-Aspartate 4-semialdehyde <=> L-Homoserine. L-Homoserine + NAD+ <=> L-Aspartate 4-semialdehyde + NADH + H+ (R01773, EC 1.1.1.3). Catalysed by homoserine dehydrogenase: JBF11_02425. Alternatively: L-Homoserine + NADP+ <=> L-Aspartate 4-semialdehyde + NADPH + H+ (R01775, EC 1.1.1.3). Catalysed by homoserine dehydrogenase: JBF11_02425.
4) L-Homoserine <=> O-Succinyl-L-homoserine. Reaction R01777. No gene is listed for this step.
5) O-Succinyl-L-homoserine <=> L-Cystathionine. Reaction R03260. No gene is listed for this step.
6) From the product of step 3: L-Homoserine <=> O-Phospho-L-homoserine. Reaction R01771. No gene is listed for this step.
7) O-Phospho-L-homoserine <=> L-Cystathionine. Reaction R13363. No gene is listed for this step.
8) L-Cystathionine <=> L-Homocysteine. Reaction R01286. No gene is listed for this step.
9) L-Homocysteine <=> L-Methionine. 5-Methyltetrahydrofolate + L-Homocysteine <=> Tetrahydrofolate + L-Methionine (R00946, EC 2.1.1.13). Catalysed by 5-methyltetrahydrofolate--homocysteine methyltransferase: JBF11_01990.

[Shikimate pathway, phosphoenolpyruvate + erythrose-4P => chorismate (module M00022, partly present)]
1) Phosphoenolpyruvate + D-Erythrose 4-phosphate <=> 2-Dehydro-3-deoxy-D-arabino-heptonate 7-phosphate. Reaction R01826. No gene is listed for this step.
2) 2-Dehydro-3-deoxy-D-arabino-heptonate 7-phosphate <=> 3-Dehydroquinate. Reaction R03083. No gene is listed for this step.
3) 3-Dehydroquinate <=> 3-Dehydroshikimate. 3-Dehydroquinate <=> 3-Dehydroshikimate + H2O (R03084, EC 4.2.1.10). Catalysed by 3-dehydroquinate dehydratase I: aroD (JBF11_02810); 3-dehydroquinate dehydratase II: JBF11_07645.
4) 3-Dehydroshikimate <=> Shikimate. Reaction R02413. No gene is listed for this step.
5) Shikimate <=> Shikimate 3-phosphate. ATP + Shikimate <=> ADP + Shikimate 3-phosphate (R02412, EC 2.7.1.71). Catalysed by shikimate kinase: JBF11_00210, JBF11_04045.
6) Shikimate 3-phosphate <=> 5-O-(1-Carboxyvinyl)-3-phosphoshikimate. Phosphoenolpyruvate + Shikimate 3-phosphate <=> Orthophosphate + 5-O-(1-Carboxyvinyl)-3-phosphoshikimate (R03460, EC 2.5.1.19). Catalysed by 3-phosphoshikimate 1-carboxyvinyltransferase: JBF11_01885.
7) 5-O-(1-Carboxyvinyl)-3-phosphoshikimate <=> Chorismate. 5-O-(1-Carboxyvinyl)-3-phosphoshikimate <=> Chorismate + Orthophosphate (R01714, EC 4.2.3.5). Catalysed by chorismate synthase: aroC (JBF11_04040).

[Fatty acid biosynthesis, initiation (module M00082, partly present)]
1) Acetyl-CoA <=> Malonyl-CoA. ATP + Acetyl-CoA + HCO3- <=> ADP + Orthophosphate + Malonyl-CoA (R00742, EC 6.4.1.2). Catalysed by acetyl-CoA carboxylase carboxyl transferase subunit alpha: JBF11_01730.
2) Malonyl-CoA <=> Malonyl-[acyl-carrier protein]. Malonyl-CoA + Acyl-carrier protein <=> CoA + Malonyl-[acyl-carrier protein] (R01626, EC 2.3.1.39). Catalysed by [acyl-carrier-protein] S-malonyltransferase: JBF11_00885.
3) From the substrate of step 1: Acetyl-CoA <=> Acetyl-[acyl-carrier protein]. Reaction R01624. No gene is listed for this step.
4) Acetyl-[acyl-carrier protein] + Malonyl-[acyl-carrier protein] <=> Acetoacetyl-[acp]. Reaction R04355 (fabF), as in step 1 of module M00083.
Alternative to steps 3-4: Acetyl-CoA + Malonyl-[acyl-carrier protein] <=> Acetoacetyl-[acp]. Acetyl-CoA + Malonyl-[acyl-carrier protein] <=> Acetoacetyl-[acp] + CoA + CO2 (R10707, EC 2.3.1.180). Catalysed by 3-oxoacyl-[acyl-carrier-protein] synthase III: JBF11_02835.

[Molybdenum cofactor biosynthesis, GTP => molybdenum cofactor (module M00880, partly present)]
1) GTP <=> (8S)-3',8-Cyclo-7,8-dihydroguanosine 5'-triphosphate. GTP + S-Adenosyl-L-methionine + Reduced acceptor <=> (8S)-3',8-Cyclo-7,8-dihydroguanosine 5'-triphosphate + 5'-Deoxyadenosine + L-Methionine + Acceptor (R09394, EC 4.1.99.22). Catalysed by GTP 3',8-cyclase: moaA (JBF11_01170).
2) (8S)-3',8-Cyclo-7,8-dihydroguanosine 5'-triphosphate <=> Precursor Z. (8S)-3',8-Cyclo-7,8-dihydroguanosine 5'-triphosphate + H2O <=> Precursor Z + Diphosphate (R11372, EC 4.6.1.17). Catalysed by cyclic pyranopterin monophosphate synthase: moaC (JBF11_01165).
3) Precursor Z <=> Molybdopterin. Reaction R09395. No gene is listed for this step.
4) Molybdopterin <=> Adenylated molybdopterin. ATP + Molybdopterin <=> Diphosphate + Adenylated molybdopterin (R09726, EC 2.7.7.75). Catalysed by molybdopterin adenylyltransferase: JBF11_01175.
5) Adenylated molybdopterin <=> Molybdoenzyme molybdenum cofactor. Adenylated molybdopterin + Molybdate <=> Molybdoenzyme molybdenum cofactor + AMP + H2O (R09735, EC 2.10.1.1). Catalysed by molybdopterin molybdotransferase: JBF11_01200, JBF11_01205.

[Tyrosine biosynthesis, chorismate => HPP => tyrosine (module M00025, partly present)]
1) Chorismate <=> Prephenate (R01715, EC 5.4.99.5). Catalysed by chorismate mutase / prephenate dehydratase: JBF11_09515.
2) Prephenate <=> 3-(4-Hydroxyphenyl)pyruvate. Prephenate + NAD+ <=> 3-(4-Hydroxyphenyl)pyruvate + CO2 + NADH + H+ (R01728, EC 1.3.1.12). Catalysed by prephenate dehydrogenase: JBF11_01880.
3) 3-(4-Hydroxyphenyl)pyruvate <=> L-Tyrosine. L-Tyrosine + 2-Oxoglutarate <=> 3-(4-Hydroxyphenyl)pyruvate + L-Glutamate (R00734, EC 2.6.1.1). Catalysed by aspartate aminotransferase: JBF11_00370; aspartate aminotransferase: JBF11_02855.

[Methionine degradation (module M00035, partly present)]
1) L-Methionine <=> S-Adenosyl-L-methionine. Orthophosphate + Diphosphate + S-Adenosyl-L-methionine <=> ATP + L-Methionine + H2O (R00177, EC 2.5.1.6). Catalysed by S-adenosylmethionine synthetase: JBF11_07960.
2) S-Adenosyl-L-methionine <=> S-Adenosyl-L-homocysteine. S-Adenosyl-L-methionine + DNA cytosine <=> S-Adenosyl-L-homocysteine + 5-Methylcytosine in DNA (R04858, EC 2.1.1.37). Catalysed by DNA (cytosine-5)-methyltransferase 1: dcm (JBF11_08610).
3) S-Adenosyl-L-homocysteine <=> L-Homocysteine. S-Adenosyl-L-homocysteine + H2O <=> Adenosine + L-Homocysteine (R00192, EC 3.13.2.1). Catalysed by adenosylhomocysteinase: JBF11_02405.
4) L-Serine + L-Homocysteine <=> L-Cystathionine. Reaction R01290. No gene is listed for this step.

[Pantothenate biosynthesis, valine/L-aspartate => pantothenate (module M00119, partly present)]
1) L-Valine <=> 3-Methyl-2-oxobutanoic acid. Reaction R01214 (JBF11_06145, JBF11_06630), as in step 5 of module M00019.
2) 3-Methyl-2-oxobutanoic acid <=> 2-Dehydropantoate. 5,10-Methylenetetrahydrofolate + 3-Methyl-2-oxobutanoic acid + H2O <=> Tetrahydrofolate + 2-Dehydropantoate (R01226, EC 2.1.2.11). Catalysed by 3-methyl-2-oxobutanoate hydroxymethyltransferase: panB (JBF11_07275).
3) 2-Dehydropantoate <=> (R)-Pantoate. Reaction R02472. No gene is listed for this step.
4) New starting compound: L-Aspartate <=> beta-Alanine. Reaction R00489. No gene is listed for this step.
5) (R)-Pantoate + beta-Alanine <=> Pantothenate. ATP + (R)-Pantoate + beta-Alanine <=> AMP + Diphosphate + Pantothenate (R02473, EC 6.3.2.1). Catalysed by pantoate--beta-alanine ligase: JBF11_07965.

[Isoleucine biosynthesis, pyruvate => 2-oxobutanoate (module M00535, partly present)]
1) Pyruvate <=> (R)-2-Methylmalate. Reaction R07399. No gene is listed for this step.
2) (R)-2-Methylmalate <=> 2-Methylmaleate. (R)-2-Methylmalate <=> 2-Methylmaleate + H2O (R03896, EC 4.2.1.35). Catalysed by 3-isopropylmalate/(R)-2-methylmalate dehydratase large subunit: leuC; 3-isopropylmalate/(R)-2-methylmalate dehydratase small subunit: JBF11_07350.
3) 2-Methylmaleate <=> D-erythro-3-Methylmalate. 2-Methylmaleate + H2O <=> D-erythro-3-Methylmalate (R03898, EC 4.2.1.35). Catalysed by 3-isopropylmalate/(R)-2-methylmalate dehydratase large subunit: leuC; 3-isopropylmalate/(R)-2-methylmalate dehydratase small subunit: JBF11_07350.
4) D-erythro-3-Methylmalate <=> 2-Oxobutanoate. 2-Oxobutanoate + CO2 + NADH + H+ <=> D-erythro-3-Methylmalate + NAD+ (R00994, EC 1.1.1.85). Catalysed by 3-isopropylmalate dehydrogenase: leuB.

[Dissimilatory sulfate reduction, sulfate => H2S (module M00596, partly present)]
1) Sulfate <=> Adenylyl sulfate. Reaction R00529. No gene is listed for this step.
2) Adenylyl sulfate <=> Sulfite. AMP + Sulfite + FAD <=> Adenylyl sulfate + FADH2 (R08553, EC 1.8.99.2). Catalysed by adenylylsulfate reductase, subunit A: JBF11_01690; adenylylsulfate reductase, subunit B: JBF11_01695.
